One subsystem of AGORA2 Escherichia coli KTE183, a genome-scale metabolic model of Escherichia coli KTE183, version 2.01: 29 reactions and 56 genes.

1. alpha-D-mannosyl-3-phosphoglycerate phosphohydrolase
   2-(alpha-D-Mannosyl)-3-phosphoglycerate + H2O <=> H+ + 2(alpha-D-Mannosyl)-D-glycerate + phosphate  (cytosol)
   Genes: WP_001313671.1

2. D-Fructose 2-phosphate phosphatase
   beta-D-Fructose 2-phosphate + H2O <=> D-Fructose + H+ + phosphate  (cytosol)
   Genes: WP_001350296.1

3. Hexokinase (D-Fructose:ATP), EC 2.7.1.1, 2.7.1.4
   ATP + D-Fructose => ADP + D-Fructose 6-phosphate + H+  (cytosol)

4. ADP:D-fructose-6-phosphate 1-phosphotransferase
   ADP + D-Fructose 6-phosphate <=> AMP + D-Fructose 1,6-bisphosphate + H+  (cytosol)
   Genes: WP_001361088.1 or WP_000196715.1 or A13C_RS09080

5. mannitol-1-phosphate 5-dehydrogenase, EC 1.1.1.17
   D-Mannitol 1-phosphate + NAD+ <=> D-Fructose 6-phosphate + H+ + NADH  (cytosol)
   Genes: (A13C_RS09855 or WP_071526771.1 or WP_001350425.1) or (WP_001350425.1 or A13C_RS09855 or WP_071526771.1)

6. Mannose-6-Phosphate Isomerase, EC 5.3.1.8
   D-Mannose 6-phosphate <=> D-Fructose 6-phosphate  (cytosol)
   Genes: WP_001518624.1 or A13C_RS17965 or A13C_RS20485

7. sorbitol-6-phosphate dehydrogenase, EC 1.1.1.140
   NAD+ + D-Sorbitol 6-phosphate <=> D-Fructose 6-phosphate + H+ + NADH  (cytosol)
   Genes: (A13C_RS14945 or A13C_RS07615 or WP_001195407.1) or (A13C_RS14945 or A13C_RS07615 or WP_001195407.1)

8. Ketohexokinase, EC 2.7.1.3
   ATP + D-Fructose => ADP + D-Fructose 1-phosphate + H+  (cytosol)
   Genes: A13C_RS07880

9. D-Fructose 1-Phosphate D-Glyceraldehyde-3-Phosphate-Lyase, EC 4.1.2.13
   D-Fructose 1-phosphate <=> Dihydroxyacetone phosphate + D-Glyceraldehyde  (cytosol)
   Genes: A13C_RS13840 or WP_000440772.1

10. L-fuculose 1-phosphate aldolase, EC 4.1.2.17
   L-Fuculose 1-phosphate <=> Dihydroxyacetone phosphate + (S)-lactaldehyde  (cytosol)
   Genes: A13C_RS14470 or A13C_RS12185

11. Rhamnulose-1-phosphate aldolase, EC 4.1.2.19
   L-Rhamnulose 1-phosphate <=> Dihydroxyacetone phosphate + (S)-lactaldehyde  (cytosol)
   Genes: WP_001179744.1 or A13C_RS08270

12. Triokinase, EC 2.7.1.28
   ATP + D-Glyceraldehyde => ADP + Glyceraldehyde 3-phosphate + H+  (cytosol)
   Genes: WP_001350199.1 or A13C_RS02850

13. xylose isomerase, EC 5.3.1.5
   D-glucose <=> D-Fructose  (cytosol)
   Genes: (A13C_RS10000 or WP_001149592.1) or (A13C_RS07590 or WP_000789981.1)

14. ATP:erythritol 4-phosphotransferase
   ATP + Erythritol <=> ADP + D-Erythritol 4-phosphate  (cytosol)
   Genes: A13C_RS08155 or WP_000136804.1

15. Fructose-2, 6-Bisphosphate 2-Phosphatase, EC 3.1.3.46
   beta-D-fructofuranose 2,6-bisphosphate(4-) + H2O => D-Fructose 6-phosphate + phosphate  (cytosol)
   Genes: A13C_RS08070 or A13C_RS08060 or A13C_RS08075 or A13C_RS02950

16. L-fucose isomerase, EC 5.3.1.25
   L-fucose <=> L-fuculose  (cytosol)
   Genes: A13C_RS14460 or WP_000724161.1

17. L-fuculokinase, EC 2.7.1.51
   ATP + L-fuculose => ADP + L-Fuculose 1-phosphate + H+  (cytosol)
   Genes: (A13C_RS14455 or WP_001350149.1) or WP_001171700.1

18. Fucokinase, EC 2.7.1.52
   ATP + L-fucose => ADP + L-Fucose 1-phosphate + H+  (cytosol)
   Genes: A13C_RS17415 or WP_000091263.1

19. Hexokinase (D-Mannose:ATP), EC 2.7.1.1, 2.7.1.7
   ATP + D-Mannose => ADP + H+ + D-Mannose 6-phosphate  (cytosol)

20. Phosphomannomutase, EC 5.4.2.8
   D-Mannose 1-phosphate <=> D-Mannose 6-phosphate  (cytosol)
   Genes: A13C_RS17970

21. Mannose-1-Phosphate Guanylyltransferase (GDP), EC 2.7.7.22
   GDP + H+ + D-Mannose 1-phosphate => GDP-alpha-D-mannose(2-) + phosphate  (cytosol)
   Genes: A13C_RS17965 or A13C_RS17965

22. GDP-D-Mannose Dehydratase, EC 4.2.1.47
   GDP-alpha-D-mannose(2-) => GDP-4-dehydro-6-deoxy-alpha-D-mannose(2-) + H2O  (cytosol)
   Genes: A13C_RS17945 or WP_000048190.1

23. GDP-L-Fucose Synthase, EC 1.1.1.271
   GDP-4-dehydro-6-deoxy-alpha-D-mannose(2-) + H+ + NADPH => GDP-L-fucose(2-) + NADP+  (cytosol)
   Genes: A13C_RS17950

24. Alpha-galactosidase (EC 3.2.1.22)
   H2O + mannotriose (beta-1,4) <=> D-Galactose + Melibiose  (cytosol)
   Genes: A13C_RS07045

25. mannitol 1 phosphatase
   H2O + D-Mannitol 1-phosphate => D-Mannitol + phosphate  (cytosol)
   Genes: A13C_RS00515

26. L-rhamnose isomerase, EC 5.3.1.14
   L-Rhamnose <=> L-Rhamnulose  (cytosol)
   Genes: (A13C_RS08265 or WP_001350266.1) or (WP_001350266.1 or A13C_RS08265)

27. rhamnulokinase, EC 2.7.1.5
   ATP + L-Rhamnulose => ADP + H+ + L-Rhamnulose 1-phosphate  (cytosol)
   Genes: A13C_RS08260 or WP_000144110.1

28. salicylaldehyde:NAD+ oxidoreductase
   H2O + NAD+ + Salicylaldehyde <=> 2 H+ + NADH + Salicylic acid, o-Hydroxybenzoic acid  (cytosol)
   Genes: WP_000799949.1 or A13C_RS10675 or WP_001289178.1

29. L-sorbose 1-phosphate reductase, EC 1.1.1.-
   NADPH + L-Sorbose 1-phosphate <=> NADP+ + D-Sorbitol 6-phosphate  (cytosol)
   Genes: A13C_RS07640 or WP_000853185.1 or WP_000858555.1

Genes: WP_001361088.1, WP_000196715.1, A13C_RS09080, WP_001313671.1, WP_001350296.1, A13C_RS08155, WP_000136804.1, A13C_RS13840, WP_000440772.1, A13C_RS08070, A13C_RS08060, A13C_RS08075, A13C_RS02950, A13C_RS14460, WP_000724161.1, A13C_RS14455, WP_001350149.1, WP_001171700.1, A13C_RS14470, A13C_RS12185, A13C_RS17415, WP_000091263.1, A13C_RS17950, A13C_RS17945, WP_000048190.1, A13C_RS07880, A13C_RS09855, WP_071526771.1, WP_001350425.1, A13C_RS17965, WP_001518624.1, A13C_RS20485, A13C_RS07045, A13C_RS00515, A13C_RS17970, A13C_RS08265, WP_001350266.1, A13C_RS08260, WP_000144110.1, WP_001179744.1, A13C_RS08270, A13C_RS14945, A13C_RS07615, WP_001195407.1, WP_000799949.1, A13C_RS10675, WP_001289178.1, A13C_RS07640, WP_000853185.1, WP_000858555.1, WP_001350199.1, A13C_RS02850, A13C_RS10000, WP_001149592.1, A13C_RS07590, WP_000789981.1

Subsystem: Fructose and mannose metabolism